762948.4 (emmamglass/Bacterial_Pathogens_GENRE_Database), a genome-scale metabolic model of Rothia dentocariosa ATCC 17931: subsystems with one or two reactions
The model file names no subsystems; reactions are grouped by the subsystem or pathway that their identifiers have in BiGG, VMH, KEGG or MetaCyc, so a group may be only a fragment of its pathway.
Identifiers like amq:AMETH_1389 are KEGG genes, often of other species, which seem to stand in for this genome's matching genes.

glycerol degradation V
1. Phosphoenolpyruvate:glycerone phosphotransferase (rxn00745_c), EC 2.7.1.121
   Phosphoenolpyruvate + Glycerone → Pyruvate + Glycerone-phosphate  (cytosol)
   Genes: amq:AMETH_1389 or six:BSY16_5148

C5-Branched dibasic acid metabolism
1. Itaconate--CoA ligase (ADP-forming) (rxn30152_c), EC 6.2.1.5
   Itaconate + ATP + CoA ⇌ Itaconyl-CoA + ADP + Phosphate  (cytosol)
   Genes: rdn:HMPREF0733_10536 or rdn:HMPREF0733_10537

N-Glycan biosynthesis
1. GDPmannose:dolichyl-phosphate O-beta-D-mannosyltransferase (rxn05918_c), EC 2.4.1.83
   GDP-mannose + H+ + Dolichyl phosphate ⇌ GDP + Dolichyl phosphate D-mannose  (cytosol)
   Genes: mich:FJK98_17870 or fnu:FN1094 or rdn:HMPREF0733_11942 or roa:Pd630_LPD04914

cyanate degradation
1. Carbonic acid hydro-lyase (rxn37640_c), EC 4.2.1.1
   H2CO3 + H+ ⇌ H2O + CO2  (cytosol)
   Genes: rdn:HMPREF0733_11391 or rdn:HMPREF0733_10995 or scn:Solca_1877

molybdenum cofactor biosynthesis
1. Adenylyl-Molybdopterin:Molybdate Molybdate Transferase (Amp-Forming) (rxn16583_c), EC 2.10.1.1
   Molybdate + 5'-O-{[({[(5aR,8R,9aR)-2-amino-4-oxo-6-sulfanyl-7-sulfido-3,5,5a,8,9a,10-hexahydro-4H-pyrano[3,2-g]pteridin-8-yl]methoxy}phosphinato)oxy]phosphinato}adenosine + H+ ⇌ Mo-molybdopterin + H2O + AMP  (cytosol)
   Genes: iva:Isova_2221 or lxl:KDY119_02433 or rdn:HMPREF0733_10329 or lxl:KDY119_03503 or rdn:HMPREF0733_10335 or aai:AARI_04680

Biosynthesis of unsaturated fatty acids
1. rxn07573 (rxn07573_c), EC 1.1.1.-
   3-Oxostearoyl-CoA + NADPH + H+ ⇌ 3-Hydroxystearoyl-CoA + NADP  (cytosol)
   Genes: rdn:HMPREF0733_11908 or ppol:X809_40415 or pmw:B2K_06630 or rdn:HMPREF0733_10610 or rdn:HMPREF0733_11907

beta-alanine biosynthesis II
1. Propionate--Coa Ligase (rxn28089_c), EC 6.2.1.1, 6.2.1.17
   ATP + CoA + Propionate → Propionyl-CoA + PPi + AMP + H+  (cytosol)
   Genes: rdn:HMPREF0733_11149

Carbon fixation in photosynthetic organisms
1. Transketolase, Putative (rxn31366_c), EC 2.2.1.1
   D-fructose-6-phosphate + Glyceraldehyde3-phosphate ⇌ D-Xylulose5-phosphate + D-Erythrose4-phosphate  (cytosol)
   Genes: rdn:HMPREF0733_11886
2. Sedoheptulose 1,7-Bisphosphate D-Glyceraldehyde-3-Phosphate-Lyase (rxn31868_c), EC 4.1.2.-, 4.1.2.13
   Glycerone-phosphate + D-Erythrose4-phosphate ⇌ Sedoheptulose 1,7-bisphosphate  (cytosol)
   Genes: rdn:HMPREF0733_10798

trehalose degradation I (low osmolarity)
1. R06113 (rxn15074_c), EC 3.2.1.122, 3.2.1.93
   H2O + Trehalose 6-phosphate ⇌ beta-D-Glucose + beta-D-Glucose 6-phosphate  (cytosol)
   Genes: rdn:HMPREF0733_11187

superpathway of cytosolic glycolysis (plants), pyruvate dehydrogenase and TCA cycle
1. 2-Oxoglutarate dehydrogenase complex (rxn17745_c), EC 1.2.1.M9, 1.2.4.2, 1.8.1.4
   NAD + CoA + 2-Oxoglutarate ⇌ NADH + CO2 + Succinyl-CoA  (cytosol)
   Genes: rdn:HMPREF0733_10027 or cthm:CFE_2278 or rdn:HMPREF0733_10006 or mac:MA_1652 or rdn:HMPREF0733_10005

Biosynthesis of ansamycins
1. 1-deoxy-1-imino-D-erythrose 4-phosphate synthase (rxn38499_c), EC 2.2.1.1
   Aminofructose 6-phosphate + ribose-5-phosphate ⇌ Iminoerythrose 4-phosphate + Sedoheptulose7-phosphate  (cytosol)
   Genes: rdn:HMPREF0733_11886
2. R09854 (rxn16695_c)
   N-desmethyl-4,5-desepoxy-maytansinol + Isobutyryl-CoA ⇌ N-demethyl--4,5-desepoxy-ansamitocin P-3 + CoA  (cytosol)
   Genes: ami:Amir_3191 or apre:CNX65_16235

Steroid degradation
1. Cholesterol:Nad+ 3-Oxidoreductase (rxn16758_c), EC 1.1.1.145, 5.3.3.1
   Cholesterol + NAD ⇌ Cholestenone + NADH + H+  (cytosol)
   Genes: mle:ML1942
2. 5-androstene-3,17-dione delta5-delta4-isomerase (rxn16802_c), EC 5.3.3.1
   5-Androstene-3,17-dione ⇌ Androstenedione  (cytosol)
   Genes: bstl:BBJ41_27575

patulin biosynthesis
1. Acyl-Coa:Malonyl-Coa C-Acyltransferase (Decarboxylating, Oxoacyl-Reducing, Thioester-Hydrolysing And Cyclizing) (rxn07218_c), EC 2.3.1.165
   3 Malonyl-CoA + NADPH + Acetyl-CoA + 3 H+ → 6-Methylsalicylate + H2O + NADP + 4 CoA + 3 CO2  (cytosol)
   Genes: acta:C1701_26450

Puromycin biosynthesis
1. rxn03942 (rxn03942_c), EC 2.3.-.-
   N6,N6,O-Trimethylpuromycin-5'-phosphate + Acetyl-CoA → N-Acetyl-N6,N6,O-tridemethylpuromycin-5'-phosphate + CoA + H+  (cytosol)
   Genes: ag:AAA64928

Styrene degradation
1. Acrylamidase (rxn38278_c), EC 3.5.1.4
   Acrylamide + H2O → Acrylate + NH3  (cytosol)
   Genes: fbt:D770_25305 or lagg:B0E33_10030
2. 2-Hydroxy-6-oxoocta-2,4,7-trienoate formylhydrolase (rxn03663_c), EC 3.7.1.9
   2-Hydroxy-6-oxoocta-2,4,7-trienoate + H2O → H+ + Acrylate + Oxopent-4-enoate  (cytosol)
   Genes: hali:BV210_08275

pyruvate fermentation to acetate and lactate I
1. Pyruvate Dehydrogenase (rxn30418_c), EC 1.2.1.-, 1.2.1.M10, 1.2.4.1
   NAD + CoA + Pyruvate ⇌ NADH + CO2 + Acetyl-CoA  (cytosol)
   Genes: rdn:HMPREF0733_12159 or rdn:HMPREF0733_10603 or rdn:HMPREF0733_10605 or cthm:CFE_2278 or rdn:HMPREF0733_10604 or mpt:Mpe_A1600 or rdn:HMPREF0733_10624 or rdn:HMPREF0733_10625 or mac:MA_1652 or rdn:HMPREF0733_10005 or rdn:HMPREF0733_10623

D-Alanine metabolism
1. ALAR (rxn38030_c), EC 5.1.1.1
   L-Alanine ⇌ D-Alanine  (cytosol)
   Genes: krh:KRH_06630 or rdn:HMPREF0733_10256
2. ALAALAr (rxn38070_c), EC 6.3.2.4
   2 D-Alanine + ATP → ADP + Phosphate + H+ + Ala-Ala  (cytosol)
   Genes: psl:Psta_3376 or rdn:HMPREF0733_12141

Insect hormone biosynthesis
1. rxn11532 (rxn11532_c)
   Farnesal ⇌ Farnesoic acid  (cytosol)
   Genes: rdn:HMPREF0733_11439

Ascorbate and aldarate metabolism
1. D-Glucuronolactone:NAD+ oxidoreductase (rxn02122_c), EC 1.2.1.3
   Glucurone + 2 H2O + NAD ⇌ D-Glucarate + NADH + 3 H+  (cytosol)
   Genes: rdn:HMPREF0733_11439
2. L-ascorbate 6-phosphate lactonase (rxn07492_c), EC 3.1.1.-
   L-Ascorbate 6-phosphate + H2O ⇌ 3-keto-L-gulonate-6-phosphate  (cytosol)
   Genes: chit:FW415_18370

methanol oxidation to carbon dioxide
1. S-(Hydroxymethyl)Mycothiol:Nad+ Oxidoreductase (rxn15991_c), EC 1.1.1.306
   (1S,2R,3R,4S,5S,6R)-2,3,4,5,6-pentahydroxycyclohexyl 2-{[N-acetyl-S-(hydroxymethyl)-L-cysteinyl]amino}-2-deoxy-alpha-D-glucopyranoside + NAD ⇌ S-Formylmycothiol + NADH + H+  (cytosol)
   Genes: rdn:HMPREF0733_12209 or bfa:Bfae_21860

Naphthalene degradation
1. Alcohol:Nad+ Oxidoreductase (rxn31891_c), EC 1.1.1.1
   (2-Naphthyl)methanol + NAD ⇌ 2-Naphthaldehyde + NADH + H+  (cytosol)
   Genes: lfu:HR49_11570 or blo:BL1090 or reh:H16_B1699 or efq:DR75_2149 or rdn:HMPREF0733_11029 or std:SPPN_10495
2. 1-Hydroxymethylnaphthalene:Nad+ Oxidoreductase (rxn04726_c), EC 1.1.1.1
   1-Naphthalenemethanol + NAD ⇌ 1-Naphthaldehyde + NADH + H+  (cytosol)
   Genes: lfu:HR49_11570 or blo:BL1090 or reh:H16_B1699 or efq:DR75_2149 or rdn:HMPREF0733_11029 or std:SPPN_10495

Retinol metabolism
1. Retinol Dehydrogenase (rxn32074_c), EC 1.1.1.1, 1.1.1.105
   Retinol + NAD ⇌ Retinal + NADH + H+  (cytosol)
   Genes: lfu:HR49_11570 or blo:BL1090 or reh:H16_B1699 or efq:DR75_2149 or rdn:HMPREF0733_11029 or std:SPPN_10495

Butirosin and neomycin biosynthesis
1. FMNH2:NAD+ oxidoreductase (rxn03974_c), EC 1.5.1.-, 1.5.1.29, 1.5.1.39
   NAD + FMNH2 ⇌ NADH + FMN + H+  (cytosol)
   Genes: srw:TUE45_01562 or ag:BAE07058
2. FMN reductase (rxn13939_c), EC 1.5.1.-, 1.5.1.29, 1.5.1.38
   NADPH + FMN + H+ ⇌ NADP + FMNH2  (cytosol)
   Genes: ag:BAE07058

Phenylpropanoid biosynthesis
1. S-Adenosyl-L-Methionine:Caffeoyl-Coa 3-O-Methyltransferase (rxn33703_c), EC 2.1.1.104
   5-Hydroxyferuloyl-CoA + S-Adenosyl-L-methionine ⇌ Sinapoyl-CoA + S-Adenosyl-homocysteine + H+  (cytosol)
   Genes: afw:Anae109_0058 or nin:NADRNF5_1326 or kit:CFP65_2063

Lipopolysaccharide biosynthesis
1. LpxC deacetylase (rxn31098_c), EC 3.5.1.108
   UDP-3-O-(beta-hydroxymyristoyl)-N-acetylglucosamine + H2O ⇌ UDP-3-O-(beta-hydroxymyristoyl)-D-glucosamine + Acetate  (cytosol)
   Genes: ote:Oter_4016
2. Udp-2,3-Bis(3-Hydroxytetradecanoyl)Glucosamine:2,3-Bis-(3-Hydroxytetradecanoyl)-Alpha-D-Glucosaminyl-1-Phosphate 2,3-Bis(3-Hydroxytetradecanoyl)-Glucosaminyltransferase (rxn03159_c), EC 2.4.1.182
   UDP-2,3-bis(3-hydroxytetradecanoyl)glucosamine + Lipid X ⇌ Lipid A disaccharide + UDP  (cytosol)
   Genes: bacc:BRDCF_p905

enterobacterial common antigen biosynthesis
1. Udp-N-Acetyl-D-Glucosamine:Undecaprenyl-Phosphate N-Acetyl-D-Glucosamine Phosphotransferase (rxn08040_c), EC 2.7.8.33
   Undecaprenylphosphate + UDP-N-acetylglucosamine ⇌ Undecaprenyl diphospho N-acetyl-glucosamine + UMP  (cytosol)
   Genes: gur:Gura_3046 or kii:KocCE7_04855

Taurine and hypotaurine metabolism
1. Acetyl-Coa:Phosphate Acetyltransferase (rxn34298_c), EC 2.3.1.8
   Phosphate + Acetyl-CoA ⇌ Acetylphosphate + CoA  (cytosol)
   Genes: rdn:HMPREF0733_10759
2. Acetate Kinase (Ec:2.7.2.1) (rxn34299_c), EC 2.7.2.15
   ATP + Acetate ⇌ ADP + Acetylphosphate  (cytosol)
   Genes: rdn:HMPREF0733_10746

Ether lipid metabolism
1. R07385 (rxn33140_c), EC 3.1.4.4
   Plasmenylethanolamine + H2O ⇌ Aminoethanol + 2-Acyl-1-(1-alkenyl)-sn-glycero-3-phosphate + H+  (cytosol)
   Genes: fsi:Flexsi_0525

Fluorobenzoate degradation
1. 5-fluoromuconolactone lactonohydrolase (rxn07908_c), EC 3.1.1.45
   5-Fluoromuconolactone + H2O ⇌ F- + 2 H+ + Maleylacetate  (cytosol)
   Genes: llu:AKJ09_01258
2. 4-fluoromuconolactone lactonohydrolase (rxn07909_c), EC 3.1.1.45
   4-Fluoromuconolactone + H2O ⇌ 2 H+ + F- + Maleylacetate  (cytosol)
   Genes: llu:AKJ09_01258

Toluene degradation
1. Dienelactone Hydrolase (rxn16084_c), EC 3.1.1.45
   2-Chloro-5-methyl-cis-dienelactone + H2O ⇌ 2-Chloro-5-methylmaleylacetate + H+  (cytosol)
   Genes: llu:AKJ09_01258
2. Dienelactone Hydrolase (rxn16082_c), EC 3.1.1.45
   3-Chloro-2-methylmaleylacetate + H+ → 3-Chloro-2-methyldienelactone + H2O  (cytosol)
   Genes: llu:AKJ09_01258

Lipoic acid metabolism
1. lipoyl-[acp]:protein N6-lipoyltransferase (rxn07583_c), EC 2.3.1.181
   Lipoyl-ACP + Apoprotein ⇌ Protein N6-(lipoyl)lysine + H+ + ACP  (cytosol)
   Genes: rdn:HMPREF0733_10009
2. octanoyl-[acp]:protein N6-octanoyltransferase (rxn07580_c), EC 2.3.1.181
   Apoprotein + Octanoyl-ACP ⇌ Protein N6-(octanoyl)lysine + H+ + ACP  (cytosol)
   Genes: rdn:HMPREF0733_10009

Synthesis and degradation of ketone bodies
1. Hydroxymethylglutaryl Coa Synthase, Mitochondrial (rxn30395_c), EC 2.3.3.10, 4.1.3.5
   Acetoacetyl-CoA + H2O + Acetyl-CoA → HMG-CoA + CoA + H+  (cytosol)
   Genes: mhk:DFR87_10450

Caprolactam degradation
1. N-cyclohexylformamide hydro-lyase (rxn04023_c), EC 4.2.1.103
   N-Cyclohexylformamide + H+ ⇌ Cyclohexyl isocyanide + H2O  (cytosol)
   Genes: cfi:Celf_2196 or svu:B1H20_31500

Xylene degradation
1. 2-Hydroxy-5-methyl-cis,cis-muconic-semialdehyde formylhydrolase (rxn04096_c), EC 3.7.1.9
   2-Hydroxy-5-methyl-cis,cis-muconic semialdehyde + H2O → 2-Hydroxy-cis-hex-2,4-dienoate + Formate + H+  (cytosol)
   Genes: hali:BV210_08275

Zeatin biosynthesis
1. delta2-isopentenyl-diphosphate:tRNA isopentenyltransferase (rxn14073_c), EC 2.5.1.75
   tRNA + DMAPP ⇌ tRNA containing 6-isopentenyladenosine + PPi  (cytosol)
   Genes: rdn:HMPREF0733_11584

unsaturated, even numbered fatty acid beta-oxidation
1. Atech2 (rxn32636_c), EC 4.2.1.119, 4.2.1.17, 4.2.1.55
   3-Hydroxybutanoyl-CoA ⇌ H2O + Crotonyl-CoA  (cytosol)
   Genes: dex:HWD60_13890

Biosynthesis of siderophore group nonribosomal peptides
1. Isochorismate pyruvate-hydrolase (rxn02177_c), EC 3.3.2.1
   H2O + Isochorismate ⇌ 2,3-Dihydroxy-2,3-dihydrobenzoate + Pyruvate  (cytosol)
   Genes: rdn:HMPREF0733_10559 or psuu:Psuf_021160
2. (2S,3S)-2,3-dihydro-2,3-dihydroxybenzoate:NAD+ oxidoreductase (rxn38076_c), EC 1.3.1.28
   NAD + 2,3-Dihydroxy-2,3-dihydrobenzoate → 2,3-Dihydroxybenzoate + NADH + H+  (cytosol)
   Genes: rdn:HMPREF0733_10558

Carbon fixation pathways in prokaryotes
1. Propanoyl-Coa:Nadp+ 2-Oxidoreductase, Nucleus (rxn35427_c), EC 1.3.1.-, 1.3.1.84
   NADP + Propionyl-CoA ⇌ NADPH + H+ + Acrylyl-CoA  (cytosol)
   Genes: pses:PSCI_5565

Arachidonic acid metabolism
1. Glutathione: 15-HPETE oxidoreductase (rxn04841_c), EC 1.11.1.9
   15(S)-HPETE + 2 GSH → 15(S)-HETE + H2O + Oxidized glutathione  (cytosol)
   Genes: gaa:HX109_13790
2. Glutathione: 5-HPETE oxidoreductase (rxn04840_c), EC 1.11.1.9
   5(S)-HPETE + 2 GSH → 5-HETE + H2O + Oxidized glutathione  (cytosol)
   Genes: gaa:HX109_13790

superpathway of seleno-compound metabolism
1. O3-Acetyl-L-serine acetate-lyase (adding hydrogen sulfide) (rxn35480_c), EC 2.5.1.47
   O-Acetyl-L-serine + Selenide ⇌ Acetate + Selenocysteine  (cytosol)
   Genes: rdn:HMPREF0733_12156

superpathway of indole-3-acetate conjugate biosynthesis
1. rxn46381_c
   ATP + L-Leucine + Indoleacetate → PPi + AMP + H+  (cytosol)

Inositol phosphate metabolism
1. CDPdiacylglycerol:myo-inositol 3-phosphatidyltransferase (rxn06046_c), EC 2.7.8.11
   L-Inositol + CDP-diacylglycerol ⇌ 1-Phosphatidyl-myo-inositol + CMP + H+  (cytosol)
2. 1-Phosphatidyl-D-myo-inositol inositolphosphohydrolase (rxn06362_c), EC 3.1.4.3, 4.6.1.13
   1-Phosphatidyl-myo-inositol + H2O ⇌ Inositol 1-phosphate + H+ + 1,2-Diacyl-sn-glycerol  (cytosol)

glutathione-peroxide redox reactions
1. rxn41730_c, EC 1.8.1.7
   NADPH + H+ → NADP + 2 GSH  (cytosol)

lovastatin biosynthesis
1. Acyl-Coa:Malonyl-Coa C-Acyltransferase (Decarboxylating, Oxoacyl- And Enoyl-Reducing, Thioester-Hydrolysing) (rxn07217_c), EC 2.3.1.161
   11 NADPH + S-Adenosyl-L-methionine + Acetyl-CoA + 18 H+ + 8 Malonyl-CoA → Dihydromonacolin L + 6 H2O + 11 NADP + 9 CoA + 8 CO2 + S-Adenosyl-homocysteine  (cytosol)

superpathway of phospholipid biosynthesis I (bacteria)
1. Rxnqt-4383.M (rxn28238_c), EC 2.3.1.15
   Glycerol-3-phosphate + strcoa ⇌ CoA + 1-octadecanoyl-sn-glycerol 3-phosphate  (cytosol)

superpathway of coenzyme A biosynthesis III (mammals)
1. type III pantothenate kinase (rxn42076_c), EC 2.7.1.33
   ADP + H+ → ATP + PAN  (cytosol)

histamine degradation
1. rxn44609_c, EC 2.1.1.8
   S-Adenosyl-L-methionine + Histamine → S-Adenosyl-homocysteine + H+  (cytosol)